Pathway: Nucleotide metabolism - Alysiella crassa
KEGG pathway acrs01232
Organism: Alysiella crassa (Prokaryotes > Bacteria > Betaproteobacteria > Alysiella)
Projected from a reference pathway through KEGG orthologs, so not all of it need apply to this organism.
Class: Pathway map

[Deoxyribonucleotide biosynthesis, ADP/GDP/CDP/UDP => dATP/dGTP/dCTP/dUTP (module M00053, complete in this genome)]
1. ADP => dADP. dADP + Thioredoxin disulfide + H2O <=> Thioredoxin + ADP (R02017, EC 1.17.4.1). Catalysed by ribonucleoside-diphosphate reductase alpha chain: nrdA (LVJ80_06575); ribonucleoside-diphosphate reductase beta chain: nrdB (LVJ80_12955).
2. dADP <=> dATP. ATP + dADP <=> ADP + dATP (R01137, EC 2.7.4.6). Catalysed by nucleoside-diphosphate kinase: ndk (LVJ80_10735).
3. New starting compound: GDP => dGDP. dGDP + Thioredoxin disulfide + H2O <=> GDP + Thioredoxin (R02019, EC 1.17.4.1). Catalysed by ribonucleoside-diphosphate reductase alpha chain: nrdA; ribonucleoside-diphosphate reductase beta chain: nrdB.
4. dGDP <=> dGTP. ATP + dGDP <=> ADP + dGTP (R01857, EC 2.7.4.6). Catalysed by nucleoside-diphosphate kinase: ndk.
5. New starting compound: CDP => dCDP. dCDP + Thioredoxin disulfide + H2O <=> Thioredoxin + CDP (R02024, EC 1.17.4.1). Catalysed by ribonucleoside-diphosphate reductase alpha chain: nrdA; ribonucleoside-diphosphate reductase beta chain: nrdB.
6. dCDP <=> dCTP. ATP + dCDP <=> ADP + dCTP (R02326, EC 2.7.4.6). Catalysed by nucleoside-diphosphate kinase: ndk.
7. New starting compound: UDP <=> dUDP. dUDP + Thioredoxin disulfide + H2O <=> Thioredoxin + UDP (R02018, EC 1.17.4.1). Catalysed by ribonucleoside-diphosphate reductase alpha chain: nrdA; ribonucleoside-diphosphate reductase beta chain: nrdB.
8. dUDP <=> dUTP. ATP + dUDP <=> ADP + dUTP (R02331, EC 2.7.4.6). Catalysed by nucleoside-diphosphate kinase: ndk.

[Pyrimidine deoxyribonucleotide biosynthesis, UDP => dTTP (module M00938, complete in this genome)]
1. UDP <=> dUDP. Reaction R02018 (nrdA, nrdB), as in step 7 of module M00053.
2. dUDP <=> dUTP. Reaction R02331 (ndk), as in step 8 of module M00053.
3. dUTP => dUMP. dUTP + H2O <=> dUMP + Diphosphate (R02100, EC 3.6.1.23). Catalysed by dUTP diphosphatase: dut (LVJ80_11885).
4. dUMP => dTMP. dUMP + 5,10-Methylenetetrahydrofolate <=> Dihydrofolate + dTMP (R02101, EC 2.1.1.45). Catalysed by thymidylate synthase: LVJ80_07810.
5. dTMP => dTDP. ATP + dTMP <=> ADP + dTDP (R02094, EC 2.7.4.9). Catalysed by dTMP kinase: tmk (LVJ80_05985).
6. dTDP <=> dTTP. ATP + dTDP <=> ADP + dTTP (R02093, EC 2.7.4.6). Catalysed by nucleoside-diphosphate kinase: ndk.

[Pyrimidine ribonucleotide biosynthesis, UMP => UDP/UTP,CDP/CTP (module M00052, complete in this genome)]
1. UMP <=> UDP. ATP + UMP <=> ADP + UDP (R00158, EC 2.7.4.22). Catalysed by uridylate kinase: pyrH (LVJ80_03015).
2. UDP <=> UTP. ATP + UDP <=> ADP + UTP (R00156, EC 2.7.4.6). Catalysed by nucleoside-diphosphate kinase: ndk.
3. UTP => CTP. ATP + UTP + Ammonia <=> ADP + Orthophosphate + CTP (R00571, EC 6.3.4.2). Catalysed by CTP synthase: LVJ80_05455. Alternatively: ATP + UTP + L-Glutamine + H2O <=> ADP + Orthophosphate + CTP + L-Glutamate (R00573, EC 6.3.4.2). Catalysed by CTP synthase: LVJ80_05455.
4. CTP <=> CDP. ATP + CDP <=> ADP + CTP (R00570, EC 2.7.4.6). Catalysed by nucleoside-diphosphate kinase: ndk.

[Adenine ribonucleotide biosynthesis, IMP => ADP,ATP (module M00049, complete in this genome)]
1. IMP => N6-(1,2-Dicarboxyethyl)-AMP. Reaction R01135. No gene is listed for this step.
2. N6-(1,2-Dicarboxyethyl)-AMP => AMP. N6-(1,2-Dicarboxyethyl)-AMP <=> Fumarate + AMP (R01083, EC 4.3.2.2). Catalysed by adenylosuccinate lyase: purB (LVJ80_08640).
3. AMP <=> ADP. ATP + AMP <=> 2 ADP (R00127, EC 2.7.4.3). Catalysed by adenylate kinase: adk (LVJ80_09880).
4. ADP <=> ATP. ATP + NDP <=> ADP + Nucleoside triphosphate (R00331, EC 2.7.4.6). Catalysed by nucleoside-diphosphate kinase: ndk.

[Guanine ribonucleotide biosynthesis, IMP => GDP,GTP (module M00050, partly present)]
1. IMP => Xanthosine 5'-phosphate. IMP + NAD+ + H2O <=> Xanthosine 5'-phosphate + NADH + H+ (R01130, EC 1.1.1.205). Catalysed by IMP dehydrogenase: guaB (LVJ80_02690).
2. Xanthosine 5'-phosphate => GMP. ATP + Xanthosine 5'-phosphate + Ammonia <=> AMP + Diphosphate + GMP (R01230, EC 6.3.5.2). Catalysed by GMP synthase (glutamine-hydrolysing): guaA (LVJ80_14490). Alternatively: ATP + Xanthosine 5'-phosphate + L-Glutamine + H2O <=> AMP + Diphosphate + GMP + L-Glutamate (R01231, EC 6.3.5.2). Catalysed by GMP synthase (glutamine-hydrolysing): guaA.
3. GMP <=> GDP. Reaction R00332. No gene is listed for this step.
4. GDP <=> GTP. ATP + GDP <=> ADP + GTP (R00330, EC 2.7.4.6). Catalysed by nucleoside-diphosphate kinase: ndk.

[Adenine ribonucleotide degradation, AMP => Urate (module M00958, partly present)]
1. AMP => IMP. Reaction R00181. No gene is listed for this step.
2. IMP => Inosine. IMP + H2O <=> Inosine + Orthophosphate (R01126, EC 3.1.3.5). Catalysed by 5'/3'-nucleotidase: surE (LVJ80_10665).
3. From the substrate of step 1: AMP => Adenosine. AMP + H2O <=> Adenosine + Orthophosphate (R00183, EC 3.1.3.5). Catalysed by 5'/3'-nucleotidase: surE.
4. Adenosine => Inosine. Adenosine + H2O <=> Inosine + Ammonia (R01560, EC 3.5.4.4). Catalysed by purine-nucleoside/S-methyl-5'-thioadenosine phosphorylase / adenosine deaminase: pgeF (LVJ80_11925).
5. Inosine <=> Hypoxanthine. Inosine + Orthophosphate <=> Hypoxanthine + alpha-D-Ribose 1-phosphate (R01863, EC 2.4.2.1). Catalysed by purine-nucleoside/S-methyl-5'-thioadenosine phosphorylase / adenosine deaminase: pgeF.
6. Hypoxanthine => Xanthine. Reaction R01768 or R01769. No gene is listed for this step.
7. Xanthine => Urate. Reaction R02103 or R02107. No gene is listed for this step.

[Guanine ribonucleotide degradation, GMP => Urate (module M00959, partly present)]
1. GMP => Guanosine. GMP + H2O <=> Guanosine + Orthophosphate (R01227, EC 3.1.3.5). Catalysed by 5'/3'-nucleotidase: surE.
2. Guanosine <=> Guanine. Guanosine + Orthophosphate <=> Guanine + alpha-D-Ribose 1-phosphate (R02147, EC 2.4.2.1). Catalysed by purine-nucleoside/S-methyl-5'-thioadenosine phosphorylase / adenosine deaminase: pgeF.
3. Guanine => Xanthine. Reaction R01676. No gene is listed for this step.
4. Xanthine => Urate. Reaction R02103 or R02107. No gene is listed for this step.

[Further reactions]
  Adenine <=> AMP. AMP + Diphosphate <=> Adenine + 5-Phospho-alpha-D-ribose 1-diphosphate (R00190, EC 2.4.2.7). Catalysed by adenine phosphoribosyltransferase: LVJ80_08410.
  dGMP => Deoxyguanosine. dGMP + H2O <=> Deoxyguanosine + Orthophosphate (R01968, EC 3.1.3.5). Catalysed by 5'/3'-nucleotidase: surE.
  Uracil => UMP. UMP + Diphosphate <=> Uracil + 5-Phospho-alpha-D-ribose 1-diphosphate (R00966, EC 2.4.2.9). Catalysed by uracil phosphoribosyltransferase: upp (LVJ80_07825).
  UMP => Uridine. UMP + H2O <=> Uridine + Orthophosphate (R00963, EC 3.1.3.5, 3.1.3.-). Catalysed by 5'/3'-nucleotidase: surE; pyrimidine 5'-nucleotidase: yjjG (LVJ80_04740).
  CMP => Cytidine. CMP + H2O <=> Cytidine + Orthophosphate (R00511, EC 3.1.3.5, 3.1.3.-). Catalysed by 5'/3'-nucleotidase: surE; pyrimidine 5'-nucleotidase: yjjG.
  CMP <=> CDP. ATP + CMP <=> ADP + CDP (R00512, EC 2.7.4.25). Catalysed by CMP/dCMP kinase: cmk (LVJ80_12995).
  dUMP => dUDP. ATP + dUMP <=> ADP + dUDP (R02098, EC 2.7.4.9). Catalysed by dTMP kinase: tmk.
  dUMP => Deoxyuridine. dUMP + H2O <=> Deoxyuridine + Orthophosphate (R02102, EC 3.1.3.5, 3.1.3.-). Catalysed by 5'/3'-nucleotidase: surE; pyrimidine 5'-nucleotidase: yjjG.
  dCMP => Deoxycytidine. dCMP + H2O <=> Deoxycytidine + Orthophosphate (R01664, EC 3.1.3.5, 3.1.3.-). Catalysed by 5'/3'-nucleotidase: surE; pyrimidine 5'-nucleotidase: yjjG.
  dCMP <=> dCDP. ATP + dCMP <=> ADP + dCDP (R01665, EC 2.7.4.25). Catalysed by CMP/dCMP kinase: cmk.
  dCTP => dUTP. dCTP + H2O <=> dUTP + Ammonia (R02325, EC 3.5.4.13). Catalysed by dCTP deaminase: dcd (LVJ80_11155).
  dTMP => Thymidine. dTMP + H2O <=> Thymidine + Orthophosphate (R01569, EC 3.1.3.5, 3.1.3.-). Catalysed by 5'/3'-nucleotidase: surE; pyrimidine 5'-nucleotidase: yjjG.
  dTTP => dTMP. dTTP + H2O <=> dTMP + Diphosphate (R11323, EC 3.6.1.-). Catalysed by nucleoside triphosphate pyrophosphatase: LVJ80_04040.
  Adenosine <=> Adenine. Adenosine + Orthophosphate <=> Adenine + alpha-D-Ribose 1-phosphate (R01561, EC 2.4.2.1). Catalysed by purine-nucleoside/S-methyl-5'-thioadenosine phosphorylase / adenosine deaminase: pgeF.
  Xanthosine 5'-phosphate => Xanthosine. Xanthosine 5'-phosphate + H2O <=> Xanthosine + Orthophosphate (R02719, EC 3.1.3.5). Catalysed by 5'/3'-nucleotidase: surE.
  UTP => UMP. UTP + H2O <=> UMP + Diphosphate (R00662, EC 3.6.1.-). Catalysed by nucleoside triphosphate pyrophosphatase: LVJ80_04040.
  CTP => CMP. CTP + H2O <=> CMP + Diphosphate (R00515, EC 3.6.1.-). Catalysed by nucleoside triphosphate pyrophosphatase: LVJ80_04040.
  XTP => Xanthosine 5'-phosphate. XTP + H2O <=> Xanthosine 5'-phosphate + Diphosphate (R02720, EC 3.6.1.66). Catalysed by XTP/dITP diphosphohydrolase: rdgB (LVJ80_09945).
  dIDP <=> dITP. ATP + dIDP <=> ADP + dITP (R03530, EC 2.7.4.6). Catalysed by nucleoside-diphosphate kinase: ndk.
  dITP => 2'-Deoxyinosine 5'-phosphate. dITP + H2O <=> 2'-Deoxyinosine 5'-phosphate + Diphosphate (R03531, EC 3.6.1.66). Catalysed by XTP/dITP diphosphohydrolase: rdgB.
  2'-Deoxyinosine 5'-phosphate => Deoxyinosine. 2'-Deoxyinosine 5'-phosphate + H2O <=> Deoxyinosine + Orthophosphate (R12958, EC 3.1.3.5). Catalysed by 5'/3'-nucleotidase: surE.
  IDP <=> ITP. ATP + IDP <=> ADP + ITP (R00722, EC 2.7.4.6). Catalysed by nucleoside-diphosphate kinase: ndk.
  dAMP <=> dADP. ATP + dAMP <=> ADP + dADP (R01547, EC 2.7.4.3). Catalysed by adenylate kinase: adk.
  dAMP => Deoxyadenosine. dAMP + H2O <=> Deoxyadenosine + Orthophosphate (R02088, EC 3.1.3.5). Catalysed by 5'/3'-nucleotidase: surE.

[Modules complete in this genome]
  Adenine ribonucleotide biosynthesis, IMP => ADP,ATP (M00049)
  Pyrimidine ribonucleotide biosynthesis, UMP => UDP/UTP,CDP/CTP (M00052)
  Deoxyribonucleotide biosynthesis, ADP/GDP/CDP/UDP => dATP/dGTP/dCTP/dUTP (M00053)
  Pyrimidine deoxyribonucleotide biosynthesis, UDP => dTTP (M00938)
